Pantothenate and CoA biosynthesis in Lentilactobacillus rapi DSM 19907 = JCM 15042
Subsystem of Lactobacillus rapi DSM 19907 = JCM 15042 (Tjmoutinho/Lactobacillus), a genome-scale metabolic model of Lentilactobacillus rapi DSM 19907 = JCM 15042. It holds 13 reactions and 15 genes.
The model file names no subsystems; reactions are grouped by the subsystem or pathway that their identifiers have in BiGG, VMH, KEGG or MetaCyc, so a group may be only a fragment of its pathway.

1. ATP:pantothenate 4'-phosphotransferase (rxn12510_c), EC 2.7.1.33
   ATP + PAN <=> ADP + H+ + 4-phosphopantothenate  (cytosol)
   Genes: 1423795_._4_._peg_._2104 or 1423795_._4_._peg_._2104

2. (R)-4'-Phosphopantothenate:L-cysteine ligase (rxn09177_c), EC 6.3.2.5
   CTP + L-Cysteine + 4-phosphopantothenate => PPi + CMP + 2 H+ + (R)-4'-Phosphopantothenoyl-L-cysteine  (cytosol)
   Genes: 1423795_._4_._peg_._544 or 1423795_._4_._peg_._545 or 1423795_._4_._peg_._546

3. ATP:pantothenate 4'-phosphotransferase (rxn03047_c), EC 2.7.1.33
   ATP + N-Pantothenoylcysteine <=> ADP + H+ + (R)-4'-Phosphopantothenoyl-L-cysteine  (cytosol)
   Genes: 1423795_._4_._peg_._2104

4. N-[(R)-4'-Phosphopantothenoyl]-L-cysteine carboxy-lyase (rxn02341_c), EC 4.1.1.36
   H+ + (R)-4'-Phosphopantothenoyl-L-cysteine => CO2 + Phosphopantetheine  (cytosol)
   Genes: (1423795_._4_._peg_._544 or 1423795_._4_._peg_._545 or 1423795_._4_._peg_._546) and (1423795_._4_._peg_._544 or 1423795_._4_._peg_._545 or 1423795_._4_._peg_._546)

5. ATP:pantetheine-4'-phosphate adenylyltransferase (rxn02175_c), EC 2.7.7.3
   ATP + Phosphopantetheine <=> PPi + Dephospho-CoA  (cytosol)
   Genes: 1423795_._4_._peg_._3108

6. ATP:dephospho-CoA 3'-phosphotransferase (rxn00100_c), EC 2.7.1.24
   ATP + Dephospho-CoA => ADP + CoA + H+  (cytosol)
   Genes: 1423795_._4_._peg_._632

7. ATP:pantothenate 4'-phosphotransferase (rxn02128_c), EC 2.7.1.33, 2.7.1.34
   ATP + Pantetheine <=> ADP + H+ + Phosphopantetheine  (cytosol)
   Genes: 1423795_._4_._peg_._2104

8. (R)-4'-Phosphopantothenate:L-cysteine ligase (rxn12512_c), EC 6.3.2.5, 6.3.2.51
   ATP + L-Cysteine + 4-phosphopantothenate => PPi + AMP + 2 H+ + (R)-4'-Phosphopantothenoyl-L-cysteine  (cytosol)
   Genes: 1423795_._4_._peg_._544 or 1423795_._4_._peg_._545 or 1423795_._4_._peg_._546

9. (R)-Pantoate:NADP+ 2-oxidoreductase (rxn01790_c), EC 1.1.1.169
   NADP + Pantoate <=> NADPH + H+ + 2-Dehydropantoate  (cytosol)
   Genes: (1423795_._4_._peg_._1304 or 1423795_._4_._peg_._1915 or 1423795_._4_._peg_._3024 or 1423795_._4_._peg_._3025) or (1423795_._4_._peg_._1304 or 1423795_._4_._peg_._1915 or 1423795_._4_._peg_._3024 or 1423795_._4_._peg_._3025)

10. 5,10-Methylenetetrahydrofolate:3-methyl-2-oxobutanoate hydroxymethyltransferase (rxn00912_c), EC 2.1.2.11
   H2O + 3-Methyl-2-oxobutanoate + 5-10-Methylenetetrahydrofolate <=> Tetrahydrofolate + 2-Dehydropantoate  (cytosol)
   Genes: 1423795_._4_._peg_._1174 or 1423795_._4_._peg_._1175 or 1423795_._4_._peg_._1176

11. CoA:apo-[acyl-carrier-protein] pantetheinephosphotransferase (rxn06023_c), EC 2.7.8.-, 2.7.8.7
   CoA + apo-ACP => Adenosine 3-5-bisphosphate + ACP  (cytosol)

12. 2,3-Dihydroxy-3-methylbutanoate:NADP+ oxidoreductase (isomerizing) (rxn02186_c), EC 1.1.1.86
   NADPH + H+ + ALCTT => NADP + 2,3-Dihydroxy-isovalerate  (cytosol)

13. 2,3-Dihydroxy-3-methylbutanoate hydro-lyase (rxn00898_c), EC 4.2.1.9
   2,3-Dihydroxy-isovalerate => H2O + 3-Methyl-2-oxobutanoate  (cytosol)
   Genes: 1423795_._4_._peg_._1318 or 1423795_._4_._peg_._1319